One subsystem of BC09_Re_95 (blhansen/GEM_method_review), a genome-scale metabolic model of an organism or community that the file does not name: 63 reactions.
The model file names no subsystems; reactions are grouped by the subsystem or pathway that their identifiers have in BiGG, VMH, KEGG or MetaCyc, so a group may be only a fragment of its pathway.

Boundary reactions, extracellular space, both ways: gamma-aminobutyric acid; 5-methyltetrahydrofolate(2-); L-arabinitol; acetate; acetoacetate; acetaldehyde; adenine; adenosine; 2-oxoglutarate(2-); L-alanine; L-arabinose; L-argininium(1+); L-asparagine; L-aspartate(1-); choline; citrate(3-); carbon dioxide; L-cysteine; ethanol; folic acid; formate; D-fructose; D-galactose; D-glucosamine; L-glutamine; L-glutamate(1-); glycine; glycerol; glutathionate(1-); proton; water; hydrogencarbonate; palmitate; inosine; (S)-lactate; L-cystine; alpha-maltotriose; ammonium; dioxygen; oleate; oxalate(2-); hydrogenphosphate; propionate; L-proline; pyruvate; D-ribose; riboflavin; L-serine; sulfate; starch, structure 1 (1,6-{7[1,4-Glc], 4[1,4-Glc]}); D-tagatose; (6S)-5,6,7,8-tetrahydrofolate(2-); thiamine(1+); thymine; uracil; uridine; hydrogensulfite; dodecanoate; lithocholate; cyanate; (S)-malate(2-); fumarate(2-); sn-glycerol 3-phosphate(2-).

Subsystem: Exchange/demand reaction